One subsystem of AGORA2 Erysipelatoclostridium nov ERR2221185, a genome-scale metabolic model of Erysipelatoclostridium nov ERR2221185, version 2.01: 5 reactions and 5 genes.

1. N-acetyl-L,L-diaminopimelate deacetylase, EC 3.5.1.47
   Water + N6-Acetyl-LL-2,6-diaminoheptanedioate ⇌ LL-2,6-Diaminoheptanedioate + Acetate  (cytosol)
   Genes: ERR2221185.contigs.RAST.CDS.2193 or ERR2221185.contigs.RAST.CDS.2040

2. diaminopimelate epimerase, EC 5.1.1.7
   LL-2,6-Diaminoheptanedioate ⇌ meso-2,6-Diaminoheptanedioate  (cytosol)
   Genes: ERR2221185.contigs.RAST.CDS.2191

3. diaminopimelate decarboxylase, EC 4.1.1.20
   meso-2,6-Diaminoheptanedioate + proton → Carbon dioxide + L-lysine  (cytosol)
   Genes: ERR2221185.contigs.RAST.CDS.2029

4. lysine decarboxylase, EC 4.1.1.18
   proton + L-lysine → 1,5-Diaminopentane + Carbon dioxide  (cytosol)
   Genes: ERR2221185.contigs.RAST.CDS.324

5. L-2-Amino-6-oxopimelate conversion to 2,3,4,5-Tetrahydrodipicolinate (spontaneous)
   L-2-Amino-6-oxopimelate → Water + proton + 2,3,4,5-Tetrahydrodipicolinate  (cytosol)

Genes: ERR2221185.contigs.RAST.CDS.2193, ERR2221185.contigs.RAST.CDS.2040, ERR2221185.contigs.RAST.CDS.2029, ERR2221185.contigs.RAST.CDS.2191, ERR2221185.contigs.RAST.CDS.324

Subsystem: Lysine metabolism